AGORA 1.03 Bacteroides sp. 2_1_22: Vitamin B2 metabolism
Organism: Bacteroides sp. 2_1_22
13 reactions and 13 genes.

reaction | equation | compartment | EC | gene rule | PMID
3,4-Dihydroxy-2-butanone-4-phosphate synthase | D-ribulose 5-phosphate(2-) => 3,4-dihydroxy-2-butanone 4-phosphate + Formate + H+ | cytosol | 4.1.99.12 | 469588.3.peg.4657 | -
riboflavin synthase | 4-(1-D-Ribitylamino)-5-aminouracil + 3,4-dihydroxy-2-butanone 4-phosphate => 6,7-Dimethyl-8-(1-D-ribityl)lumazine + 2 H2O + phosphate | cytosol | 2.5.1.78, 2.5.1.9 | 469588.3.peg.3532 | -
riboflavin synthase | 2 6,7-Dimethyl-8-(1-D-ribityl)lumazine => 4-(1-D-Ribitylamino)-5-aminouracil + Riboflavin | cytosol | 2.5.1.9 | 469588.3.peg.3742 | -
Riboflavin Kinase | ATP + Riboflavin => ADP + FMN + H+ | cytosol | 2.7.1.26 | 469588.3.peg.4092 | -
FMN Adenylyltransferase | ATP + FMN + H+ => FAD + Diphosphate | cytosol | 2.7.7.2 | 469588.3.peg.4092 | -
FMN reductase | FMN + H+ + NADPH => Reduced FMN + NADP+ | cytosol | 1.5.1.-, 1.5.1.38, 1.5.1.39 | 469588.3.peg.1425 | -
Ferroxidase | 4 Fe2+ + 4 H+ + O2 => 4 Fe3+ + 2 H2O | cytosol | 1.16.3.1 | 469588.3.peg.2455 | -
GTP cyclohydrolase II | GTP + 3 H2O => 2,5-Diamino-6-hydroxy-4-(5-phosphoribosylamino)-pyrimidine + Formate + 2 H+ + Diphosphate | cytosol | - | 469588.3.peg.4657 | -
diaminohydroxyphosphoribosylaminopyrimidine deaminase | 2,5-Diamino-6-hydroxy-4-(5-phosphoribosylamino)-pyrimidine + H2O + H+ => 5-Amino-6-(5-phosphoribosylamino)uracil + Ammonium | cytosol | - | 469588.3.peg.1072 or 469588.3.peg.2889 | -
5-amino-6-(5-phosphoribosylamino)uracil reductase | 5-Amino-6-(5-phosphoribosylamino)uracil + H+ + NADPH => 5-Amino-6-(5-phosphoribitylamino)uracil + NADP+ | cytosol | 1.1.1.193 | 469588.3.peg.1072 or 469588.3.peg.2889 | -
pyrimidine phosphatase | 5-Amino-6-(5-phosphoribitylamino)uracil + H2O => 4-(1-D-Ribitylamino)-5-aminouracil + phosphate | cytosol | 3.1.3.-, 3.1.3.104 | - | -
GTP diphosphokinase | ATP + GTP => AMP + Guanosine 3-diphosphate 5-triphosphate + H+ | cytosol | 2.7.6.5 | 469588.3.peg.1981 or 469588.3.peg.3220 | -
5-Nucleotidase (dTMP) | H2O + NMN => phosphate + N-Ribosylnicotinamide | cytosol | 3.1.3.35, 3.1.3.5, 3.1.3.89 | 469588.3.peg.2827 or (469588.3.peg.4136 and 469588.3.peg.4137) | -